One subsystem of blankName (saracardoso/Metabolic_Models), a genome-scale metabolic model of Homo sapiens: 173 reactions and 4 genes.

1. MAR03538, EC 3.1.1.13
   cholesterol-ester-laur + H2O → cholesterol + H+ + lauric acid  (lysosome)
   Genes: LIPA or CEL Closed in the default model.

2. MAR03539, EC 3.1.1.13
   cholesterol-ester-tridec + H2O → cholesterol + H+ + tridecylic acid  (lysosome)
   Genes: LIPA or CEL Closed in the default model.

3. MAR03540, EC 3.1.1.13
   cholesterol-ester-myrist + H2O → cholesterol + H+ + myristic acid  (lysosome)
   Genes: LIPA or CEL Closed in the default model.

4. MAR03541, EC 3.1.1.13
   cholesterol-ester-9-tetrade + H2O → (9E)-tetradecenoic acid + cholesterol + H+  (lysosome)
   Genes: LIPA or CEL Closed in the default model.

5. MAR03542, EC 3.1.1.13
   cholesterol-ester-7-tetrade + H2O → (7Z)-tetradecenoic acid + cholesterol + H+  (lysosome)
   Genes: LIPA or CEL Closed in the default model.

6. MAR03543, EC 3.1.1.13
   cholesterol-ester-5-tetra + H2O → cholesterol + H+ + physeteric acid  (lysosome)
   Genes: LIPA or CEL Closed in the default model.

7. MAR03544, EC 3.1.1.13
   cholesterol-ester-penta + H2O → cholesterol + H+ + pentadecylic acid  (lysosome)
   Genes: LIPA or CEL Closed in the default model.

8. MAR03545, EC 3.1.1.13
   cholesterol-ester-palm + H2O → cholesterol + H+ + palmitate  (lysosome)
   Genes: LIPA or CEL
   Evidence: PMID 11230747, 8112342 Closed in the default model.

9. MAR03546, EC 3.1.1.13
   cholesterol-ester-7-hexa + H2O → 7-palmitoleic acid + cholesterol + H+  (lysosome)
   Genes: LIPA or CEL Closed in the default model.

10. MAR03547, EC 3.1.1.13
   cholesterol-ester-palmn + H2O → cholesterol + H+ + palmitolate  (lysosome)
   Genes: LIPA or CEL Closed in the default model.

11. MAR03548, EC 3.1.1.13
   cholesterol-ester-hepta + H2O → cholesterol + H+ + margaric acid  (lysosome)
   Genes: LIPA or CEL Closed in the default model.

12. MAR03549, EC 3.1.1.13
   cholesterol-ester-10-hepta + H2O → (10Z)-heptadecenoic acid + cholesterol + H+  (lysosome)
   Genes: LIPA or CEL Closed in the default model.

13. MAR03550, EC 3.1.1.13
   cholesterol-ester-9-heptade + H2O → 9-heptadecylenic acid + cholesterol + H+  (lysosome)
   Genes: LIPA or CEL Closed in the default model.

14. MAR03551, EC 3.1.1.13
   cholesterol-ester-stea + H2O → cholesterol + H+ + stearate  (lysosome)
   Genes: LIPA or CEL
   Evidence: PMID 11230747, 8112342 Closed in the default model.

15. MAR03552, EC 3.1.1.13
   cholesterol-ester-ol + H2O → cholesterol + H+ + oleate  (lysosome)
   Genes: LIPA or CEL
   Evidence: PMID 11230747, 8112342 Closed in the default model.

16. MAR03553, EC 3.1.1.13
   cholesterol-ester-13-octade + H2O → (13Z)-octadecenoic acid + cholesterol + H+  (lysosome)
   Genes: LIPA or CEL Closed in the default model.

17. MAR03554, EC 3.1.1.13
   cholesterol-ester-cis-vac + H2O → cholesterol + cis-vaccenic acid + H+  (lysosome)
   Genes: LIPA or CEL Closed in the default model.

18. MAR03555, EC 3.1.1.13
   cholesterol-ester-9-octa + H2O → cholesterol + elaidate + H+  (lysosome)
   Genes: LIPA or CEL Closed in the default model.

19. MAR03556, EC 3.1.1.13
   cholesterol-ester-7-octade + H2O → (7Z)-octadecenoic acid + cholesterol + H+  (lysosome)
   Genes: LIPA or CEL Closed in the default model.

20. MAR03557, EC 3.1.1.13
   cholesterol-ester-6,9-octa + H2O → (6Z,9Z)-octadecadienoic acid + cholesterol + H+  (lysosome)
   Genes: LIPA or CEL Closed in the default model.

21. MAR03558, EC 3.1.1.13
   cholesterol-ester-nanode + H2O → cholesterol + H+ + nonadecylic acid  (lysosome)
   Genes: LIPA or CEL Closed in the default model.

22. MAR03559, EC 3.1.1.13
   cholesterol-ester-eico + H2O → cholesterol + eicosanoate + H+  (lysosome)
   Genes: LIPA or CEL Closed in the default model.

23. MAR03560, EC 3.1.1.13
   cholesterol-ester-13-eicose + H2O → (13Z)-eicosenoic acid + cholesterol + H+  (lysosome)
   Genes: LIPA or CEL Closed in the default model.

24. MAR03561, EC 3.1.1.13
   cholesterol-ester-11-eico + H2O → cholesterol + cis-gondoic acid + H+  (lysosome)
   Genes: LIPA or CEL Closed in the default model.

25. MAR03562, EC 3.1.1.13
   cholesterol-ester-9-eicose + H2O → 9-eicosenoic acid + cholesterol + H+  (lysosome)
   Genes: LIPA or CEL Closed in the default model.

26. MAR03563, EC 3.1.1.13
   cholesterol-ester-8,11-eico + H2O → 8,11-eicosadienoic acid + cholesterol + H+  (lysosome)
   Genes: LIPA or CEL Closed in the default model.

27. MAR03564, EC 3.1.1.13
   cholesterol-ester-5,8,11-eico + H2O → cholesterol + H+ + mead acid  (lysosome)
   Genes: LIPA or CEL Closed in the default model.

28. MAR03565, EC 3.1.1.13
   cholesterol-ester-heneico + H2O → cholesterol + H+ + henicosanoic acid  (lysosome)
   Genes: LIPA or CEL Closed in the default model.

29. MAR03566, EC 3.1.1.13
   cholesterol-ester-docosa + H2O → behenic acid + cholesterol + H+  (lysosome)
   Genes: LIPA or CEL Closed in the default model.

30. MAR03567, EC 3.1.1.13
   cholesterol-ester-13-docose + H2O → cholesterol + cis-erucic acid + H+  (lysosome)
   Genes: LIPA or CEL Closed in the default model.

31. MAR03568, EC 3.1.1.13
   cholesterol-ester-11-docose + H2O → cholesterol + cis-cetoleic acid + H+  (lysosome)
   Genes: LIPA or CEL Closed in the default model.

32. MAR03569, EC 3.1.1.13
   cholesterol-ester-trico + H2O → cholesterol + H+ + tricosanoic acid  (lysosome)
   Genes: LIPA or CEL Closed in the default model.

33. MAR03570, EC 3.1.1.13
   cholesterol-ester-tetraco + H2O → cholesterol + H+ + lignocerate  (lysosome)
   Genes: LIPA or CEL Closed in the default model.

34. MAR03571, EC 3.1.1.13
   cholesterol-ester-15-tetra + H2O → cholesterol + H+ + nervonic acid  (lysosome)
   Genes: LIPA or CEL Closed in the default model.

35. MAR03572, EC 3.1.1.13
   cholesterol-ester-hexacosa + H2O → cerotic acid + cholesterol + H+  (lysosome)
   Genes: LIPA or CEL Closed in the default model.

36. MAR03573, EC 3.1.1.13
   cholesterol-ester-hexecose + H2O → cholesterol + H+ + ximenic acid  (lysosome)
   Genes: LIPA or CEL Closed in the default model.

37. MAR03574, EC 3.1.1.13
   cholesterol-ester-linolen + H2O → cholesterol + H+ + linolenate  (lysosome)
   Genes: LIPA or CEL Closed in the default model.

38. MAR03575, EC 3.1.1.13
   cholesterol-ester-6,9,12,15-octa + H2O → cholesterol + H+ + stearidonic acid  (lysosome)
   Genes: LIPA or CEL Closed in the default model.

39. MAR03576, EC 3.1.1.13
   cholesterol-ester-8,11,14,17-eico + H2O → cholesterol + H+ + omega-3-arachidonic acid  (lysosome)
   Genes: LIPA or CEL Closed in the default model.

40. MAR03577, EC 3.1.1.13
   cholesterol-ester-5,8,11,14,17-eico + H2O → cholesterol + EPA + H+  (lysosome)
   Genes: LIPA or CEL Closed in the default model.

41. MAR03578, EC 3.1.1.13
   cholesterol-ester-7,10,13,16,19-docosa + H2O → cholesterol + DPA + H+  (lysosome)
   Genes: LIPA or CEL Closed in the default model.

42. MAR03579, EC 3.1.1.13
   cholesterol-ester-9,12,15,18,21-tetra + H2O → (9Z,12Z,15Z,18Z,21Z)-TPA + cholesterol + H+  (lysosome)
   Genes: LIPA or CEL Closed in the default model.

43. MAR03580, EC 3.1.1.13
   cholesterol-ester-6,9,12,15,18,21-tetra + H2O → (6Z,9Z,12Z,15Z,18Z,21Z)-THA + cholesterol + H+  (lysosome)
   Genes: LIPA or CEL Closed in the default model.

44. MAR03581, EC 3.1.1.13
   cholesterol-ester-4,7,10,13,16,19-doco + H2O → cholesterol + DHA + H+  (lysosome)
   Genes: LIPA or CEL Closed in the default model.

45. MAR03582, EC 3.1.1.13
   cholesterol-ester-11,14,17-eico + H2O → (11Z,14Z,17Z)-eicosatrienoic acid + cholesterol + H+  (lysosome)
   Genes: LIPA or CEL Closed in the default model.

46. MAR03583, EC 3.1.1.13
   cholesterol-ester-13,16,19-doco + H2O → 13,16,19-docosatrienoic acid + cholesterol + H+  (lysosome)
   Genes: LIPA or CEL Closed in the default model.

47. MAR03584, EC 3.1.1.13
   cholesterol-ester-10,13,16,19-docosa + H2O → 10,13,16,19-docosatetraenoic acid + cholesterol + H+  (lysosome)
   Genes: LIPA or CEL Closed in the default model.

48. MAR03585, EC 3.1.1.13
   cholesterol-ester-12,15,18,21-tetracosa + H2O → 12,15,18,21-tetracosatetraenoic acid + cholesterol + H+  (lysosome)
   Genes: LIPA or CEL Closed in the default model.

49. MAR03586, EC 3.1.1.13
   cholesterol-ester-lin + H2O → cholesterol + H+ + linoleate  (lysosome)
   Genes: LIPA or CEL
   Evidence: PMID 11230747, 8112342 Closed in the default model.

50. MAR03587, EC 3.1.1.13
   cholesterol-ester-gamma-lin + H2O → cholesterol + gamma-linolenate + H+  (lysosome)
   Genes: LIPA or CEL Closed in the default model.

51. MAR03588, EC 3.1.1.13
   cholesterol-ester-dihomo-gamma + H2O → cholesterol + dihomo-gamma-linolenate + H+  (lysosome)
   Genes: LIPA or CEL Closed in the default model.

52. MAR03589, EC 3.1.1.13
   cholesterol-ester-arach + H2O → arachidonate + cholesterol + H+  (lysosome)
   Genes: LIPA or CEL
   Evidence: PMID 11230747, 8112342 Closed in the default model.

53. MAR03590, EC 3.1.1.13
   cholesterol-ester-7,10,13,16-docosa + H2O → adrenic acid + cholesterol + H+  (lysosome)
   Genes: LIPA or CEL Closed in the default model.

54. MAR03591, EC 3.1.1.13
   cholesterol-ester-9,12,15,18-tetraco + H2O → (9Z,12Z,15Z,18Z)-TTA + cholesterol + H+  (lysosome)
   Genes: LIPA or CEL Closed in the default model.

55. MAR03592, EC 3.1.1.13
   cholesterol-ester-6,9,12,15,18-tetraco + H2O → (6Z,9Z,12Z,15Z,18Z)-TPA + cholesterol + H+  (lysosome)
   Genes: LIPA or CEL Closed in the default model.

56. MAR03593, EC 3.1.1.13
   cholesterol-ester-4,7,10,13,16-docosa + H2O → (4Z,7Z,10Z,13Z,16Z)-DPA + cholesterol + H+  (lysosome)
   Genes: LIPA or CEL Closed in the default model.

57. MAR03594, EC 3.1.1.13
   cholesterol-ester-11,14-eicosa + H2O → (11Z,14Z)-eicosadienoic acid + cholesterol + H+  (lysosome)
   Genes: LIPA or CEL Closed in the default model.

58. MAR03595, EC 3.1.1.13
   cholesterol-ester-13,16-docosa + H2O → (13Z,16Z)-docosadienoic acid + cholesterol + H+  (lysosome)
   Genes: LIPA or CEL Closed in the default model.

59. MAR03596, EC 3.1.1.13
   cholesterol-ester-10,13,16-docosa + H2O → 10,13,16-docosatriynoic acid + cholesterol + H+  (lysosome)
   Genes: LIPA or CEL Closed in the default model.

60. MAR03625, EC 2.3.1.26
   cholesterol + lauroyl-CoA → cholesterol-ester-laur + CoA  (endoplasmic reticulum)
   Genes: SOAT1 or SOAT2

61. MAR03684, EC 3.1.1.13
   cholesterol-ester-laur + H2O → cholesterol + H+ + lauric acid  (endoplasmic reticulum)
   Genes: LIPA or CEL Closed in the default model.

62. MAR03626, EC 2.3.1.26
   cholesterol + tridecanoyl-CoA → cholesterol-ester-tridec + CoA  (endoplasmic reticulum)
   Genes: SOAT1 or SOAT2

63. MAR03685, EC 3.1.1.13
   cholesterol-ester-tridec + H2O → cholesterol + H+ + tridecylic acid  (endoplasmic reticulum)
   Genes: LIPA or CEL Closed in the default model.

64. MAR03627, EC 2.3.1.26
   cholesterol + myristoyl-CoA → cholesterol-ester-myrist + CoA  (endoplasmic reticulum)
   Genes: SOAT1 or SOAT2

65. MAR03686, EC 3.1.1.13
   cholesterol-ester-myrist + H2O → cholesterol + H+ + myristic acid  (endoplasmic reticulum)
   Genes: LIPA or CEL Closed in the default model.

66. MAR03628, EC 2.3.1.26
   (9E)-tetradecenoyl-CoA + cholesterol → cholesterol-ester-9-tetrade + CoA  (endoplasmic reticulum)
   Genes: SOAT1 or SOAT2

67. MAR03687, EC 3.1.1.13
   cholesterol-ester-9-tetrade + H2O → (9E)-tetradecenoic acid + cholesterol + H+  (endoplasmic reticulum)
   Genes: LIPA or CEL Closed in the default model.

68. MAR03629, EC 2.3.1.26
   (7Z)-tetradecenoyl-CoA + cholesterol → cholesterol-ester-7-tetrade + CoA  (endoplasmic reticulum)
   Genes: SOAT1 or SOAT2

69. MAR03688, EC 3.1.1.13
   cholesterol-ester-7-tetrade + H2O → (7Z)-tetradecenoic acid + cholesterol + H+  (endoplasmic reticulum)
   Genes: LIPA or CEL Closed in the default model.

70. MAR03630, EC 2.3.1.26
   5-tetradecenoyl-CoA + cholesterol → cholesterol-ester-5-tetra + CoA  (endoplasmic reticulum)
   Genes: SOAT1 or SOAT2

71. MAR03689, EC 3.1.1.13
   cholesterol-ester-5-tetra + H2O → cholesterol + H+ + physeteric acid  (endoplasmic reticulum)
   Genes: LIPA or CEL Closed in the default model.

72. MAR03631, EC 2.3.1.26
   cholesterol + pentadecanoyl-CoA → cholesterol-ester-penta + CoA  (endoplasmic reticulum)
   Genes: SOAT1 or SOAT2

73. MAR03690, EC 3.1.1.13
   cholesterol-ester-penta + H2O → cholesterol + H+ + pentadecylic acid  (endoplasmic reticulum)
   Genes: LIPA or CEL Closed in the default model.

74. MAR03632, EC 2.3.1.26
   cholesterol + palmitoyl-CoA → cholesterol-ester-palm + CoA  (endoplasmic reticulum)
   Genes: SOAT1 or SOAT2
   Evidence: PMID 2760547, 7822296, 9242919

75. MAR03691, EC 3.1.1.13
   cholesterol-ester-palm + H2O → cholesterol + H+ + palmitate  (endoplasmic reticulum)
   Genes: LIPA or CEL
   Evidence: PMID 11230747, 8112342 Closed in the default model.

76. MAR03633, EC 2.3.1.26
   7-hexadecenoyl-CoA + cholesterol → cholesterol-ester-7-hexa + CoA  (endoplasmic reticulum)
   Genes: SOAT1 or SOAT2

77. MAR03692, EC 3.1.1.13
   cholesterol-ester-7-hexa + H2O → 7-palmitoleic acid + cholesterol + H+  (endoplasmic reticulum)
   Genes: LIPA or CEL Closed in the default model.

78. MAR03634, EC 2.3.1.26
   cholesterol + palmitoleoyl-CoA → cholesterol-ester-palmn + CoA  (endoplasmic reticulum)
   Genes: SOAT1 or SOAT2
   Evidence: PMID 2760547, 7822296, 9242919

79. MAR03693, EC 3.1.1.13
   cholesterol-ester-palmn + H2O → cholesterol + H+ + palmitolate  (endoplasmic reticulum)
   Genes: LIPA or CEL
   Evidence: PMID 11230747, 8112342 Closed in the default model.

80. MAR03635, EC 2.3.1.26
   cholesterol + heptadecanoyl-CoA → cholesterol-ester-hepta + CoA  (endoplasmic reticulum)
   Genes: SOAT1 or SOAT2

81. MAR03694, EC 3.1.1.13
   cholesterol-ester-hepta + H2O → cholesterol + H+ + margaric acid  (endoplasmic reticulum)
   Genes: LIPA or CEL Closed in the default model.

82. MAR03636, EC 2.3.1.26
   (10Z)-heptadecenoyl-CoA + cholesterol → cholesterol-ester-10-hepta + CoA  (endoplasmic reticulum)
   Genes: SOAT1 or SOAT2

83. MAR03695, EC 3.1.1.13
   cholesterol-ester-10-hepta + H2O → (10Z)-heptadecenoic acid + cholesterol + H+  (endoplasmic reticulum)
   Genes: LIPA or CEL Closed in the default model.

84. MAR03637, EC 2.3.1.26
   9-heptadecenoyl-CoA + cholesterol → cholesterol-ester-9-heptade + CoA  (endoplasmic reticulum)
   Genes: SOAT1 or SOAT2

85. MAR03696, EC 3.1.1.13
   cholesterol-ester-9-heptade + H2O → 9-heptadecylenic acid + cholesterol + H+  (endoplasmic reticulum)
   Genes: LIPA or CEL Closed in the default model.

86. MAR03638, EC 2.3.1.26
   cholesterol + stearoyl-CoA → cholesterol-ester-stea + CoA  (endoplasmic reticulum)
   Genes: SOAT1 or SOAT2
   Evidence: PMID 2760547, 7822296, 9242919

87. MAR03697, EC 3.1.1.13
   cholesterol-ester-stea + H2O → cholesterol + H+ + stearate  (endoplasmic reticulum)
   Genes: LIPA or CEL
   Evidence: PMID 11230747, 8112342 Closed in the default model.

88. MAR03639, EC 2.3.1.26
   (13Z)-octadecenoyl-CoA + cholesterol → cholesterol-ester-13-octade + CoA  (endoplasmic reticulum)
   Genes: SOAT1 or SOAT2

89. MAR03698, EC 3.1.1.13
   cholesterol-ester-13-octade + H2O → (13Z)-octadecenoic acid + cholesterol + H+  (endoplasmic reticulum)
   Genes: LIPA or CEL Closed in the default model.

90. MAR03640, EC 2.3.1.26
   cholesterol + cis-vaccenoyl-CoA → cholesterol-ester-cis-vac + CoA  (endoplasmic reticulum)
   Genes: SOAT1 or SOAT2

91. MAR03699, EC 3.1.1.13
   cholesterol-ester-cis-vac + H2O → cholesterol + cis-vaccenic acid + H+  (endoplasmic reticulum)
   Genes: LIPA or CEL Closed in the default model.

92. MAR03641, EC 2.3.1.26
   cholesterol + oleoyl-CoA → cholesterol-ester-ol + CoA  (endoplasmic reticulum)
   Genes: SOAT1 or SOAT2
   Evidence: PMID 2760547, 7822296, 9242919

93. MAR03700, EC 3.1.1.13
   cholesterol-ester-ol + H2O → cholesterol + H+ + oleate  (endoplasmic reticulum)
   Genes: LIPA or CEL
   Evidence: PMID 11230747, 8112342 Closed in the default model.

94. MAR03642, EC 2.3.1.26
   (9E)-octadecenoyl-CoA + cholesterol → cholesterol-ester-9-octa + CoA  (endoplasmic reticulum)
   Genes: SOAT1 or SOAT2

95. MAR03701, EC 3.1.1.13
   cholesterol-ester-9-octa + H2O → cholesterol + elaidate + H+  (endoplasmic reticulum)
   Genes: LIPA or CEL Closed in the default model.

96. MAR03643, EC 2.3.1.26
   (7Z)-octadecenoyl-CoA + cholesterol → cholesterol-ester-7-octade + CoA  (endoplasmic reticulum)
   Genes: SOAT1 or SOAT2

97. MAR03644, EC 2.3.1.26
   (6Z,9Z)-octadecadienoyl-CoA + cholesterol → cholesterol-ester-6,9-octa + CoA  (endoplasmic reticulum)
   Genes: SOAT1 or SOAT2

98. MAR03703, EC 3.1.1.13
   cholesterol-ester-6,9-octa + H2O → (6Z,9Z)-octadecadienoic acid + cholesterol + H+  (endoplasmic reticulum)
   Genes: LIPA or CEL Closed in the default model.

99. MAR03645, EC 2.3.1.26
   cholesterol + nonadecanoyl-CoA → cholesterol-ester-nanode + CoA  (endoplasmic reticulum)
   Genes: SOAT1 or SOAT2

100. MAR03704, EC 3.1.1.13
   cholesterol-ester-nanode + H2O → cholesterol + H+ + nonadecylic acid  (endoplasmic reticulum)
   Genes: LIPA or CEL Closed in the default model.

101. MAR03646, EC 2.3.1.26
   cholesterol + eicosanoyl-CoA → cholesterol-ester-eico + CoA  (endoplasmic reticulum)
   Genes: SOAT1 or SOAT2

102. MAR03705, EC 3.1.1.13
   cholesterol-ester-eico + H2O → cholesterol + eicosanoate + H+  (endoplasmic reticulum)
   Genes: LIPA or CEL Closed in the default model.

103. MAR03647, EC 2.3.1.26
   (13Z)-eicosenoyl-CoA + cholesterol → cholesterol-ester-13-eicose + CoA  (endoplasmic reticulum)
   Genes: SOAT1 or SOAT2

104. MAR03706, EC 3.1.1.13
   cholesterol-ester-13-eicose + H2O → (13Z)-eicosenoic acid + cholesterol + H+  (endoplasmic reticulum)
   Genes: LIPA or CEL Closed in the default model.

105. MAR03648, EC 2.3.1.26
   (11Z)-eicosenoyl-CoA + cholesterol → cholesterol-ester-11-eico + CoA  (endoplasmic reticulum)
   Genes: SOAT1 or SOAT2

106. MAR03707, EC 3.1.1.13
   cholesterol-ester-11-eico + H2O → cholesterol + cis-gondoic acid + H+  (endoplasmic reticulum)
   Genes: LIPA or CEL Closed in the default model.

107. MAR03649, EC 2.3.1.26
   9-eicosenoyl-CoA + cholesterol → cholesterol-ester-9-eicose + CoA  (endoplasmic reticulum)
   Genes: SOAT1 or SOAT2

108. MAR03708, EC 3.1.1.13
   cholesterol-ester-9-eicose + H2O → 9-eicosenoic acid + cholesterol + H+  (endoplasmic reticulum)
   Genes: LIPA or CEL Closed in the default model.

109. MAR03650, EC 2.3.1.26
   (8Z,11Z)-eicosadienoyl-CoA + cholesterol → cholesterol-ester-8,11-eico + CoA  (endoplasmic reticulum)
   Genes: SOAT1 or SOAT2

110. MAR03709, EC 3.1.1.13
   cholesterol-ester-8,11-eico + H2O → 8,11-eicosadienoic acid + cholesterol + H+  (endoplasmic reticulum)
   Genes: LIPA or CEL Closed in the default model.

111. MAR03651, EC 2.3.1.26
   (5Z,8Z,11Z)-eicosatrienoyl-CoA + cholesterol → cholesterol-ester-5,8,11-eico + CoA  (endoplasmic reticulum)
   Genes: SOAT1 or SOAT2

112. MAR03710, EC 3.1.1.13
   cholesterol-ester-5,8,11-eico + H2O → cholesterol + H+ + mead acid  (endoplasmic reticulum)
   Genes: LIPA or CEL Closed in the default model.

113. MAR03652, EC 2.3.1.26
   cholesterol + heneicosanoyl-CoA → cholesterol-ester-heneico + CoA  (endoplasmic reticulum)
   Genes: SOAT1 or SOAT2

114. MAR03711, EC 3.1.1.13
   cholesterol-ester-heneico + H2O → cholesterol + H+ + henicosanoic acid  (endoplasmic reticulum)
   Genes: LIPA or CEL Closed in the default model.

115. MAR03653, EC 2.3.1.26
   cholesterol + docosanoyl-CoA → cholesterol-ester-docosa + CoA  (endoplasmic reticulum)
   Genes: SOAT1 or SOAT2

116. MAR03712, EC 3.1.1.13
   cholesterol-ester-docosa + H2O → behenic acid + cholesterol + H+  (endoplasmic reticulum)
   Genes: LIPA or CEL Closed in the default model.

117. MAR03654, EC 2.3.1.26
   (13Z)-docosenoyl-CoA + cholesterol → cholesterol-ester-13-docose + CoA  (endoplasmic reticulum)
   Genes: SOAT1 or SOAT2

118. MAR03713, EC 3.1.1.13
   cholesterol-ester-13-docose + H2O → cholesterol + cis-erucic acid + H+  (endoplasmic reticulum)
   Genes: LIPA or CEL Closed in the default model.

119. MAR03655, EC 2.3.1.26
   (11Z)-docosenoyl-CoA + cholesterol → cholesterol-ester-11-docose + CoA  (endoplasmic reticulum)
   Genes: SOAT1 or SOAT2

120. MAR03714, EC 3.1.1.13
   cholesterol-ester-11-docose + H2O → cholesterol + cis-cetoleic acid + H+  (endoplasmic reticulum)
   Genes: LIPA or CEL Closed in the default model.

121. MAR03656, EC 2.3.1.26
   cholesterol + tricosanoyl-CoA → cholesterol-ester-trico + CoA  (endoplasmic reticulum)
   Genes: SOAT1 or SOAT2

122. MAR03715, EC 3.1.1.13
   cholesterol-ester-trico + H2O → cholesterol + H+ + tricosanoic acid  (endoplasmic reticulum)
   Genes: LIPA or CEL Closed in the default model.

123. MAR03657, EC 2.3.1.26
   cholesterol + tetracosanoyl-CoA → cholesterol-ester-tetraco + CoA  (endoplasmic reticulum)
   Genes: SOAT1 or SOAT2

124. MAR03716, EC 3.1.1.13
   cholesterol-ester-tetraco + H2O → cholesterol + H+ + lignocerate  (endoplasmic reticulum)
   Genes: LIPA or CEL Closed in the default model.

125. MAR03658, EC 2.3.1.26
   (15Z)-tetracosenoyl-CoA + cholesterol → cholesterol-ester-15-tetra + CoA  (endoplasmic reticulum)
   Genes: SOAT1 or SOAT2

126. MAR03717, EC 3.1.1.13
   cholesterol-ester-15-tetra + H2O → cholesterol + H+ + nervonic acid  (endoplasmic reticulum)
   Genes: LIPA or CEL Closed in the default model.

127. MAR03659, EC 2.3.1.26
   cholesterol + hexacosanoyl-CoA → cholesterol-ester-hexacosa + CoA  (endoplasmic reticulum)
   Genes: SOAT1 or SOAT2

128. MAR03718, EC 3.1.1.13
   cholesterol-ester-hexacosa + H2O → cerotic acid + cholesterol + H+  (endoplasmic reticulum)
   Genes: LIPA or CEL Closed in the default model.

129. MAR03660, EC 2.3.1.26
   cholesterol + hexacosenoyl-CoA → cholesterol-ester-hexecose + CoA  (endoplasmic reticulum)
   Genes: SOAT1 or SOAT2

130. MAR03719, EC 3.1.1.13
   cholesterol-ester-hexecose + H2O → cholesterol + H+ + ximenic acid  (endoplasmic reticulum)
   Genes: LIPA or CEL Closed in the default model.

131. MAR03661, EC 2.3.1.26
   cholesterol + linolenoyl-CoA → cholesterol-ester-linolen + CoA  (endoplasmic reticulum)
   Genes: SOAT1 or SOAT2
   Evidence: PMID 2760547, 7822296, 9242919

132. MAR03720, EC 3.1.1.13
   cholesterol-ester-linolen + H2O → cholesterol + H+ + linolenate  (endoplasmic reticulum)
   Genes: LIPA or CEL
   Evidence: PMID 11230747, 8112342 Closed in the default model.

133. MAR03662, EC 2.3.1.26
   (6Z,9Z,12Z,15Z)-octadecatetraenoyl-CoA + cholesterol → cholesterol-ester-6,9,12,15-octa + CoA  (endoplasmic reticulum)
   Genes: SOAT1 or SOAT2

134. MAR03721, EC 3.1.1.13
   cholesterol-ester-6,9,12,15-octa + H2O → cholesterol + H+ + stearidonic acid  (endoplasmic reticulum)
   Genes: LIPA or CEL Closed in the default model.

135. MAR03663, EC 2.3.1.26
   (8Z,11Z,14Z,17Z)-eicosatetraenoyl-CoA + cholesterol → cholesterol-ester-8,11,14,17-eico + CoA  (endoplasmic reticulum)
   Genes: SOAT1 or SOAT2

136. MAR03722, EC 3.1.1.13
   cholesterol-ester-8,11,14,17-eico + H2O → cholesterol + H+ + omega-3-arachidonic acid  (endoplasmic reticulum)
   Genes: LIPA or CEL Closed in the default model.

137. MAR03664, EC 2.3.1.26
   (5Z,8Z,11Z,14Z,17Z)-eicosapentaenoyl-CoA + cholesterol → cholesterol-ester-5,8,11,14,17-eico + CoA  (endoplasmic reticulum)
   Genes: SOAT1 or SOAT2

138. MAR03723, EC 3.1.1.13
   cholesterol-ester-5,8,11,14,17-eico + H2O → cholesterol + EPA + H+  (endoplasmic reticulum)
   Genes: LIPA or CEL Closed in the default model.

139. MAR03665, EC 2.3.1.26
   (7Z,10Z,13Z,16Z,19Z)-docosapentaenoyl-CoA + cholesterol → cholesterol-ester-7,10,13,16,19-docosa + CoA  (endoplasmic reticulum)
   Genes: SOAT1 or SOAT2

140. MAR03724, EC 3.1.1.13
   cholesterol-ester-7,10,13,16,19-docosa + H2O → cholesterol + DPA + H+  (endoplasmic reticulum)
   Genes: LIPA or CEL Closed in the default model.

141. MAR03666, EC 2.3.1.26
   (9Z,12Z,15Z,18Z,21Z)-tetracosapentaenoyl-CoA + cholesterol → cholesterol-ester-9,12,15,18,21-tetra + CoA  (endoplasmic reticulum)
   Genes: SOAT1 or SOAT2

142. MAR03725, EC 3.1.1.13
   cholesterol-ester-9,12,15,18,21-tetra + H2O → (9Z,12Z,15Z,18Z,21Z)-TPA + cholesterol + H+  (endoplasmic reticulum)
   Genes: LIPA or CEL Closed in the default model.

143. MAR03667, EC 2.3.1.26
   (6Z,9Z,12Z,15Z,18Z,21Z)-tetracosahexaenoyl-CoA + cholesterol → cholesterol-ester-6,9,12,15,18,21-tetra + CoA  (endoplasmic reticulum)
   Genes: SOAT1 or SOAT2

144. MAR03726, EC 3.1.1.13
   cholesterol-ester-6,9,12,15,18,21-tetra + H2O → (6Z,9Z,12Z,15Z,18Z,21Z)-THA + cholesterol + H+  (endoplasmic reticulum)
   Genes: LIPA or CEL Closed in the default model.

145. MAR03668, EC 2.3.1.26
   (4Z,7Z,10Z,13Z,16Z,19Z)-docosahexaenoyl-CoA + cholesterol → cholesterol-ester-4,7,10,13,16,19-doco + CoA  (endoplasmic reticulum)
   Genes: SOAT1 or SOAT2

146. MAR03727, EC 3.1.1.13
   cholesterol-ester-4,7,10,13,16,19-doco + H2O → cholesterol + DHA + H+  (endoplasmic reticulum)
   Genes: LIPA or CEL Closed in the default model.

147. MAR03669, EC 2.3.1.26
   (11Z,14Z,17Z)-eicosatrienoyl-CoA + cholesterol → cholesterol-ester-11,14,17-eico + CoA  (endoplasmic reticulum)
   Genes: SOAT1 or SOAT2

148. MAR03728, EC 3.1.1.13
   cholesterol-ester-11,14,17-eico + H2O → (11Z,14Z,17Z)-eicosatrienoic acid + cholesterol + H+  (endoplasmic reticulum)
   Genes: LIPA or CEL Closed in the default model.

149. MAR03670, EC 2.3.1.26
   13,16,19-docosatrienoyl-CoA + cholesterol → cholesterol-ester-13,16,19-doco + CoA  (endoplasmic reticulum)
   Genes: SOAT1 or SOAT2

150. MAR03729, EC 3.1.1.13
   cholesterol-ester-13,16,19-doco + H2O → 13,16,19-docosatrienoic acid + cholesterol + H+  (endoplasmic reticulum)
   Genes: LIPA or CEL Closed in the default model.

151. MAR03671, EC 2.3.1.26
   10,13,16,19-docosatetraenoyl-CoA + cholesterol → cholesterol-ester-10,13,16,19-docosa + CoA  (endoplasmic reticulum)
   Genes: SOAT1 or SOAT2

152. MAR03672, EC 2.3.1.26
   12,15,18,21-tetracosatetraenoyl-CoA + cholesterol → cholesterol-ester-12,15,18,21-tetracosa + CoA  (endoplasmic reticulum)
   Genes: SOAT1 or SOAT2

153. MAR03673, EC 2.3.1.26
   cholesterol + linoleoyl-CoA → cholesterol-ester-lin + CoA  (endoplasmic reticulum)
   Genes: SOAT1 or SOAT2
   Evidence: PMID 2760547, 7822296, 9242919

154. MAR03732, EC 3.1.1.13
   cholesterol-ester-lin + H2O → cholesterol + H+ + linoleate  (endoplasmic reticulum)
   Genes: LIPA or CEL
   Evidence: PMID 11230747, 8112342 Closed in the default model.

155. MAR03674, EC 2.3.1.26
   cholesterol + gamma-linolenoyl-CoA → cholesterol-ester-gamma-lin + CoA  (endoplasmic reticulum)
   Genes: SOAT1 or SOAT2
   Evidence: PMID 2760547, 7822296, 9242919

156. MAR03733, EC 3.1.1.13
   cholesterol-ester-gamma-lin + H2O → cholesterol + gamma-linolenate + H+  (endoplasmic reticulum)
   Genes: LIPA or CEL
   Evidence: PMID 11230747, 8112342 Closed in the default model.

157. MAR03675, EC 2.3.1.26
   cholesterol + dihomo-gamma-linolenoyl-CoA → cholesterol-ester-dihomo-gamma + CoA  (endoplasmic reticulum)
   Genes: SOAT1 or SOAT2

158. MAR03734, EC 3.1.1.13
   cholesterol-ester-dihomo-gamma + H2O → cholesterol + dihomo-gamma-linolenate + H+  (endoplasmic reticulum)
   Genes: LIPA or CEL Closed in the default model.

159. MAR03676, EC 2.3.1.26
   arachidonyl-CoA + cholesterol → cholesterol-ester-arach + CoA  (endoplasmic reticulum)
   Genes: SOAT1 or SOAT2
   Evidence: PMID 2760547, 7822296, 9242919

160. MAR03735, EC 3.1.1.13
   cholesterol-ester-arach + H2O → arachidonate + cholesterol + H+  (endoplasmic reticulum)
   Genes: LIPA or CEL
   Evidence: PMID 11230747, 8112342 Closed in the default model.

161. MAR03677, EC 2.3.1.26
   (7Z,10Z,13Z,16Z)-docosatetraenoyl-CoA + cholesterol → cholesterol-ester-7,10,13,16-docosa + CoA  (endoplasmic reticulum)
   Genes: SOAT1 or SOAT2

162. MAR03736, EC 3.1.1.13
   cholesterol-ester-7,10,13,16-docosa + H2O → adrenic acid + cholesterol + H+  (endoplasmic reticulum)
   Genes: LIPA or CEL Closed in the default model.

163. MAR03678, EC 2.3.1.26
   (9Z,12Z,15Z,18Z)-tetracosatetraenoyl-CoA + cholesterol → cholesterol-ester-9,12,15,18-tetraco + CoA  (endoplasmic reticulum)
   Genes: SOAT1 or SOAT2

164. MAR03737, EC 3.1.1.13
   cholesterol-ester-9,12,15,18-tetraco + H2O → (9Z,12Z,15Z,18Z)-TTA + cholesterol + H+  (endoplasmic reticulum)
   Genes: LIPA or CEL Closed in the default model.

165. MAR03679, EC 2.3.1.26
   (6Z,9Z,12Z,15Z,18Z)-tetracosapentaenoyl-CoA + cholesterol → cholesterol-ester-6,9,12,15,18-tetraco + CoA  (endoplasmic reticulum)
   Genes: SOAT1 or SOAT2

166. MAR03738, EC 3.1.1.13
   cholesterol-ester-6,9,12,15,18-tetraco + H2O → (6Z,9Z,12Z,15Z,18Z)-TPA + cholesterol + H+  (endoplasmic reticulum)
   Genes: LIPA or CEL Closed in the default model.

167. MAR03680, EC 2.3.1.26
   (4Z,7Z,10Z,13Z,16Z)-docosapentaenoyl-CoA + cholesterol → cholesterol-ester-4,7,10,13,16-docosa + CoA  (endoplasmic reticulum)
   Genes: SOAT1 or SOAT2

168. MAR03739, EC 3.1.1.13
   cholesterol-ester-4,7,10,13,16-docosa + H2O → (4Z,7Z,10Z,13Z,16Z)-DPA + cholesterol + H+  (endoplasmic reticulum)
   Genes: LIPA or CEL Closed in the default model.

169. MAR03681, EC 2.3.1.26
   (11Z,14Z)-eicosadienoyl-CoA + cholesterol → cholesterol-ester-11,14-eicosa + CoA  (endoplasmic reticulum)
   Genes: SOAT1 or SOAT2

170. MAR03740, EC 3.1.1.13
   cholesterol-ester-11,14-eicosa + H2O → (11Z,14Z)-eicosadienoic acid + cholesterol + H+  (endoplasmic reticulum)
   Genes: LIPA or CEL Closed in the default model.

171. MAR03682, EC 2.3.1.26
   (13Z,16Z)-docosadienoyl-CoA + cholesterol → cholesterol-ester-13,16-docosa + CoA  (endoplasmic reticulum)
   Genes: SOAT1 or SOAT2

172. MAR03741, EC 3.1.1.13
   cholesterol-ester-13,16-docosa + H2O → (13Z,16Z)-docosadienoic acid + cholesterol + H+  (endoplasmic reticulum)
   Genes: LIPA or CEL Closed in the default model.

173. MAR03683, EC 2.3.1.26
   10,13,16-docosatrienoyl-CoA + cholesterol → cholesterol-ester-10,13,16-docosa + CoA  (endoplasmic reticulum)
   Genes: SOAT1 or SOAT2

Subsystem: Formation and hydrolysis of cholesterol esters